Path2Models BMID000000142058: Aminoacyl-tRNA biosynthesis
Organism: Sulfolobus islandicus (strain HVE10/4)
21 reactions and 25 genes.
The model assigns no subsystems; reactions are grouped by the KEGG pathway of their KEGG reaction, so a group may be only a fragment of its pathway. Arrows are two-way because the pipeline did not curate directions.

- H(+) + ATP + L-cysteine zwitterion + tRNA(Cys) <=> diphosphate(3-) + AMP + L-cysteinyl-tRNA(Cys) in the intracellular. L-Cysteine:tRNA(Cys) ligase (AMP-forming) (EC 6.1.1.16), encoded by cysS [SiH_0092].
- ATP + L-glutamate + tRNA(Glu) <=> diphosphate(3-) + AMP + L-glutamyl-tRNA(Glu) in the intracellular. L-glutamate:tRNA(Glu) ligase (AMP-forming) (EC 6.1.1.17, 6.1.1.24), encoded by SIH_RS10390 [SiH_1977].
- H2O + ATP + L-glutamine zwitterion + L-glutamyl-tRNA(Glu) <=> 2 H(+) + ADP + L-glutamate + Gln-tRNA(Gln) + phosphate in the intracellular. Glu-tRNA(Gln):L-glutamine amido-ligase(ADP-forming) (EC 6.3.5.7), encoded by gatC [SiH_1213] or gatA [SiH_1214] or gatD [SiH_1234] or gatE [SiH_1235] or SIH_RS06995 [SiH_1322] or gatB [SiH_1841].
- H2O + ATP + L-glutamine zwitterion + L-aspartyl-tRNA(Asn) <=> 2 H(+) + ADP + L-glutamate + Asn-tRNA(Asn) + phosphate in the intracellular. Asp-tRNA(Asn):L-glutamine amido-ligase (ADP-forming) (EC 6.3.5.6), encoded by gatC [SiH_1213] or gatA [SiH_1214] or SIH_RS06995 [SiH_1322] or gatB [SiH_1841].
- H(+) + diphosphate(3-) + AMP + L-isoleucyl-tRNA(Ile) <=> L-isoleucine zwitterion + ATP + tRNA(Ile) in the intracellular. L-Isoleucine:tRNA(Ile) ligase (AMP-forming) (EC 6.1.1.5), encoded by ileS [SiH_1364].
- H(+) + diphosphate(3-) + AMP + L-histidyl-tRNA(His) <=> L-histidine zwitterion + ATP + tRNA(His) in the intracellular. L-Histidine:tRNA(His) ligase (AMP-forming) (EC 6.1.1.21), encoded by hisS [SiH_1799].
- H(+) + diphosphate(3-) + AMP + L-phenylalanyl-tRNA(Phe) <=> ATP + tRNA(Phe) + L-phenylalanine in the intracellular. L-Phenylalanine:tRNA(Ala) ligase (AMP-forming) (EC 6.1.1.20), encoded by pheT [SiH_1969] or pheS [SiH_1970].
- 2 H(+) + diphosphate(3-) + AMP + Arg-tRNA(Arg) <=> ATP + L-argininium(1+) + tRNA(Arg) in the intracellular. L-Arginine:tRNA(Arg) ligase (AMP-forming) (EC 6.1.1.19), encoded by SIH_RS06885 [SiH_1302].
- H(+) + diphosphate(3-) + AMP + glycyl-tRNA(Gly) <=> glycine + ATP + tRNA(Gly) in the intracellular. glycine:tRNA(Gly) ligase (AMP-forming) (EC 6.1.1.14), encoded by glyS [SiH_1637].
- ATP + L-aspartate(1-) + tRNA(Asp) <=> diphosphate(3-) + AMP + L-aspartyl-tRNA(Asn) in the intracellular. L-Aspartate:tRNA(Asp) ligase (AMP-forming) (EC 6.1.1.12, 6.1.1.23), encoded by aspS [SiH_1909].
- H(+) + diphosphate(3-) + AMP + L-seryl-tRNA(Ser) <=> ATP + L-serine + tRNA(Ser) in the intracellular. L-Serine:tRNA(Ser) ligase (AMP-forming) (EC 6.1.1.11), encoded by serS [SiH_1496].
- H(+) + ATP + L-serine + tRNA(Sec) <=> diphosphate(3-) + AMP + L-seryl-tRNA(Sec) in the intracellular. L-serine:tRNASec ligase (AMP-forming) (EC 6.1.1.11), encoded by serS [SiH_1496].
- H(+) + diphosphate(3-) + AMP + Met-tRNA(Met) <=> ATP + L-methionine zwitterion + tRNA(Met) in the intracellular. L-Methionine:tRNAMet ligase (AMP-forming) (EC 6.1.1.10), encoded by metG [SiH_1536].
- H(+) + diphosphate(3-) + AMP + L-valyl-tRNA(Val) <=> L-valine zwitterion + ATP + tRNA(Val) in the intracellular. L-Valine:tRNAVal ligase (AMP-forming) (EC 6.1.1.9), encoded by SIH_RS06730 [SiH_1268].
- H(+) + diphosphate(3-) + AMP + Ala-tRNA(Ala) <=> ATP + L-alanine zwitterion + tRNA(Ala) in the intracellular. L-Alanine:tRNA(Ala) ligase (AMP-forming) (EC 6.1.1.7), encoded by alaS [SiH_1740].
- H(+) + ATP + L-lysinium(1+) + MNXM95609 <=> diphosphate(3-) + AMP + L-lysyl-tRNA(Lys) in the intracellular. L-Lysine:tRNALys ligase (AMP-forming) (EC 6.1.1.6), encoded by lysS [SiH_1979].
- H(+) + diphosphate(3-) + AMP + Leu-tRNA(Leu) <=> L-leucine zwitterion + ATP + tRNA(Leu) in the intracellular. L-Leucine:tRNA(Leu) ligase (AMP-forming) (EC 6.1.1.4), encoded by leuS [SiH_1508] or leuS [SiH_1579].
- H(+) + diphosphate(3-) + AMP + L-threonyl-tRNA(Thr) <=> L-threonine zwitterion + ATP + tRNA(Thr) in the intracellular. L-Threonine:tRNA(Thr) ligase (AMP-forming) (EC 6.1.1.3), encoded by thrS [SiH_0285].
- H(+) + diphosphate(3-) + AMP + L-tryptophyl-tRNA(Trp) <=> ATP + tRNA(Trp) + L-tryptophan zwitterion in the intracellular. L-Tryptophan -tRNA(Trp) ligase (AMP-forming) (EC 6.1.1.2), encoded by SIH_RS08575 [SiH_1626].
- H(+) + diphosphate(3-) + AMP + L-tyrosyl-tRNA(Tyr) <=> ATP + L-tyrosine zwitterion + tRNA(Tyr) in the intracellular. L-Tyrosine:tRNA(Tyr) ligase (AMP-forming) (EC 6.1.1.1), encoded by SIH_RS10445 [SiH_1988].
- H(+) + diphosphate(3-) + AMP + L-prolyl-tRNA(Pro) <=> L-proline + ATP + tRNA(Pro) in the intracellular. L-proline:tRNA(Pro) ligase (AMP-forming) (EC 6.1.1.15), encoded by proS [SiH_1527].